A KEGG organism pathway
Organism: Sinorhizobium sp. CCBAU 05631 (Prokaryotes > Bacteria > Alphaproteobacteria > Sinorhizobium) (part 1 of 3)
Genes are placed on KEGG's reference pathway by orthology. The organism may not use every step.

## Reaction sequence 1
1) beta-D-Glucose 6-phosphate <=> D-Glucono-1,5-lactone 6-phosphate. beta-D-Glucose 6-phosphate + NADP+ <=> D-Glucono-1,5-lactone 6-phosphate + NADPH + H+ (R02736, EC 1.1.1.363, 1.1.1.49). Catalysed by glucose-6-phosphate 1-dehydrogenase: SS05631_c03660. Alternatively: beta-D-Glucose 6-phosphate + NAD+ <=> D-Glucono-1,5-lactone 6-phosphate + NADH + H+ (R10907, EC 1.1.1.363). Catalysed by glucose-6-phosphate 1-dehydrogenase: SS05631_c03660.
2) D-Glucono-1,5-lactone 6-phosphate <=> 6-Phospho-D-gluconate. D-Glucono-1,5-lactone 6-phosphate + H2O <=> 6-Phospho-D-gluconate (R02035, EC 3.1.1.31). Catalysed by 6-phosphogluconolactonase: SS05631_c03650.
3) 6-Phospho-D-gluconate <=> D-Ribulose 5-phosphate. 6-Phospho-D-gluconate + NADP+ <=> D-Ribulose 5-phosphate + CO2 + NADPH + H+ (R01528, EC 1.1.1.44). Catalysed by 6-phosphogluconate dehydrogenase: SS05631_c19650. Alternatively: 6-Phospho-D-gluconate + NAD+ <=> D-Ribulose 5-phosphate + CO2 + NADH + H+ (R10221, EC 1.1.1.343). Catalysed by 6-phosphogluconate dehydrogenase: SS05631_c19650.
4) D-Ribulose 5-phosphate <=> D-Xylulose 5-phosphate (R01529, EC 5.1.3.1). Catalysed by ribulose-phosphate 3-epimerase: SS05631_c15940.
5) From the product of step 3: D-Ribulose 5-phosphate <=> D-Ribose 5-phosphate. D-Ribose 5-phosphate <=> D-Ribulose 5-phosphate (R01056, EC 5.3.1.6). Catalysed by ribose 5-phosphate isomerase A: SS05631_c18600.
6) D-Ribose 5-phosphate + D-Xylulose 5-phosphate <=> Sedoheptulose 7-phosphate + D-Glyceraldehyde 3-phosphate. Sedoheptulose 7-phosphate + D-Glyceraldehyde 3-phosphate <=> D-Ribose 5-phosphate + D-Xylulose 5-phosphate (R01641, EC 2.2.1.1). Catalysed by transketolase: SS05631_a42480, SS05631_a42490, SS05631_a48140, SS05631_a48150, SS05631_b52020, SS05631_b52030, SS05631_c32140.
7) Sedoheptulose 7-phosphate + D-Glyceraldehyde 3-phosphate <=> D-Erythrose 4-phosphate + D-Fructose 6-phosphate (R08575, EC 2.2.1.2). Catalysed by transaldolase: SS05631_c30250, SS05631_c34850.
8) D-Erythrose 4-phosphate + D-Xylulose 5-phosphate <=> D-Fructose 6-phosphate + D-Glyceraldehyde 3-phosphate. D-Fructose 6-phosphate + D-Glyceraldehyde 3-phosphate <=> D-Erythrose 4-phosphate + D-Xylulose 5-phosphate (R01067, EC 2.2.1.1). Catalysed by transketolase: SS05631_a42480, SS05631_a42490, SS05631_a48140, SS05631_a48150, SS05631_b52020, SS05631_b52030, SS05631_c32140.
9) D-Fructose 6-phosphate <=> alpha-D-Glucose 6-phosphate. alpha-D-Glucose 6-phosphate <=> D-Fructose 6-phosphate (R13199, EC 5.3.1.9). Catalysed by glucose-6-phosphate isomerase: SS05631_c01190; glucose-6-phosphate isomerase, archaeal: SS05631_a42720.
10) alpha-D-Glucose 6-phosphate <=> beta-D-Glucose 6-phosphate (R02739, EC 5.3.1.9). Catalysed by glucose-6-phosphate isomerase: SS05631_c01190; glucose-6-phosphate isomerase, archaeal: SS05631_a42720.

## Reaction sequence 2
1) Benzoate <=> (1R,6S)-1,6-Dihydroxycyclohexa-2,4-diene-1-carboxylate. Benzoate + NADH + H+ + Oxygen <=> (1R,6S)-1,6-Dihydroxycyclohexa-2,4-diene-1-carboxylate + NAD+ (R05621, EC 1.14.12.10). Catalysed by benzoate/toluate 1,2-dioxygenase subunit alpha: SS05631_c27090; benzoate/toluate 1,2-dioxygenase subunit beta: SS05631_c27080; benzoate/toluate 1,2-dioxygenase reductase component: SS05631_c27070.
2) (1R,6S)-1,6-Dihydroxycyclohexa-2,4-diene-1-carboxylate <=> Catechol. (1R,6S)-1,6-Dihydroxycyclohexa-2,4-diene-1-carboxylate + NAD+ <=> Catechol + NADH + CO2 + H+ (R00813, EC 1.3.1.25). Catalysed by dihydroxycyclohexadiene carboxylate dehydrogenase: SS05631_c27060.
3) New starting compound: Toluate <=> cis-1,2-Dihydroxy-4-methylcyclohexa-3,5-diene-1-carboxylate. Toluate + Oxygen + NADH + H+ <=> cis-1,2-Dihydroxy-4-methylcyclohexa-3,5-diene-1-carboxylate + NAD+ (R05290, EC 1.14.12.-). Catalysed by benzoate/toluate 1,2-dioxygenase subunit alpha: SS05631_c27090; benzoate/toluate 1,2-dioxygenase subunit beta: SS05631_c27080; benzoate/toluate 1,2-dioxygenase reductase component: SS05631_c27070.
4) cis-1,2-Dihydroxy-4-methylcyclohexa-3,5-diene-1-carboxylate <=> 4-Methylcatechol. cis-1,2-Dihydroxy-4-methylcyclohexa-3,5-diene-1-carboxylate + NAD+ <=> 4-Methylcatechol + CO2 + NADH + H+ (R05292, EC 1.3.1.67). Catalysed by dihydroxycyclohexadiene carboxylate dehydrogenase: SS05631_c27060.
5) New starting compound: o-Toluate <=> 1,2-Dihydroxy-6-methylcyclohexa-3,5-dienecarboxylate. o-Toluate + Oxygen + NADH + H+ <=> 1,2-Dihydroxy-6-methylcyclohexa-3,5-dienecarboxylate + NAD+ (R05428, EC 1.14.12.-). Catalysed by benzoate/toluate 1,2-dioxygenase subunit alpha: SS05631_c27090; benzoate/toluate 1,2-dioxygenase subunit beta: SS05631_c27080; benzoate/toluate 1,2-dioxygenase reductase component: SS05631_c27070.
6) 1,2-Dihydroxy-6-methylcyclohexa-3,5-dienecarboxylate <=> 2,3-Dihydroxytoluene. 1,2-Dihydroxy-6-methylcyclohexa-3,5-dienecarboxylate + NAD+ <=> 2,3-Dihydroxytoluene + NADH + CO2 + H+ (R05314, EC 1.3.1.68). Catalysed by dihydroxycyclohexadiene carboxylate dehydrogenase: SS05631_c27060.
7) New starting compound: m-Methylbenzoate <=> 1,6-Dihydroxy-5-methylcyclohexa-2,4-dienecarboxylate. m-Methylbenzoate + NADH + Oxygen + H+ <=> 1,6-Dihydroxy-5-methylcyclohexa-2,4-dienecarboxylate + NAD+ (R05665, EC 1.14.12.-). Catalysed by benzoate/toluate 1,2-dioxygenase subunit alpha: SS05631_c27090; benzoate/toluate 1,2-dioxygenase subunit beta: SS05631_c27080; benzoate/toluate 1,2-dioxygenase reductase component: SS05631_c27070.
8) 1,6-Dihydroxy-5-methylcyclohexa-2,4-dienecarboxylate <=> 2,3-Dihydroxytoluene. 1,6-Dihydroxy-5-methylcyclohexa-2,4-dienecarboxylate + NAD+ <=> 2,3-Dihydroxytoluene + CO2 + NADH + H+ (R05309, EC 1.3.1.-). Catalysed by dihydroxycyclohexadiene carboxylate dehydrogenase: SS05631_c27060.

## Reaction sequence 3
1) beta-D-Glucose 6-phosphate <=> D-Glucono-1,5-lactone 6-phosphate. Reaction R02736 (SS05631_c03660), as in step 1 of reaction sequence 1.
2) D-Glucono-1,5-lactone 6-phosphate <=> 6-Phospho-D-gluconate. Reaction R02035 (SS05631_c03650), as in step 2 of reaction sequence 1.
3) 6-Phospho-D-gluconate <=> 2-Dehydro-3-deoxy-6-phospho-D-gluconate. 6-Phospho-D-gluconate <=> 2-Dehydro-3-deoxy-6-phospho-D-gluconate + H2O (R02036, EC 4.2.1.12). Catalysed by phosphogluconate dehydratase: SS05631_c03640.
4) 2-Dehydro-3-deoxy-6-phospho-D-gluconate <=> D-Glyceraldehyde 3-phosphate + Pyruvate (R05605, EC 4.1.2.14). Catalysed by 2-dehydro-3-deoxyphosphogluconate aldolase / (4S)-4-hydroxy-2-oxoglutarate aldolase: SS05631_c27380.

## Reaction sequence 4
1) Catechol <=> cis,cis-Muconate. Catechol + Oxygen <=> cis,cis-Muconate (R00817, EC 1.13.11.1). Catalysed by catechol 1,2-dioxygenase: SS05631_b63180, SS05631_c27100.
2) cis,cis-Muconate <=> (S)-5-Oxo-2,5-dihydrofuran-2-acetate (R06989, EC 5.5.1.1). Catalysed by muconate cycloisomerase: SS05631_c27120.
3) (S)-5-Oxo-2,5-dihydrofuran-2-acetate <=> 2-Oxo-2,3-dihydrofuran-5-acetate (R06990, EC 5.3.3.4). Catalysed by muconolactone D-isomerase: SS05631_c27110.
4) 2-Oxo-2,3-dihydrofuran-5-acetate <=> 3-Oxoadipate. 2-Oxo-2,3-dihydrofuran-5-acetate + H2O <=> 3-Oxoadipate (R02991, EC 3.1.1.24). Catalysed by 3-oxoadipate enol-lactonase: SS05631_b53420, SS05631_c27040.

## Reaction sequence 5
1) Ectoine <=> N(alpha)-Acetyl-L-2,4-diaminobutyrate. Ectoine + H2O <=> N(alpha)-Acetyl-L-2,4-diaminobutyrate (R09800, EC 3.5.4.44). Catalysed by ectoine hydrolase: SS05631_b62080.
2) N(alpha)-Acetyl-L-2,4-diaminobutyrate <=> L-2,4-Diaminobutanoate. N(alpha)-Acetyl-L-2,4-diaminobutyrate + H2O <=> L-2,4-Diaminobutanoate + Acetate (R09801, EC 3.5.1.125). Catalysed by N2-acetyl-L-2,4-diaminobutanoate deacetylase: SS05631_b62070.
3) L-2,4-Diaminobutanoate <=> L-Aspartate 4-semialdehyde. L-Glutamate + L-Aspartate 4-semialdehyde <=> 2-Oxoglutarate + L-2,4-Diaminobutanoate (R06977, EC 2.6.1.76). Catalysed by diaminobutyrate-2-oxoglutarate transaminase: SS05631_a47340, SS05631_a47500, SS05631_a47610; L-2,4-diaminobutyrate transaminase: SS05631_a47110, SS05631_b53160, SS05631_c28700.
4) L-Aspartate 4-semialdehyde <=> L-Aspartate. L-Aspartate 4-semialdehyde + NAD+ + H2O <=> L-Aspartate + NADH + H+ (R09805, EC 1.2.1.-). Catalysed by aspartate-semialdehyde dehydrogenase: SS05631_b53170.

## Reaction sequence 6
1) Nitrate <=> Nitrite. Nitrite + Acceptor + H2O <=> Nitrate + Reduced acceptor (R00798, EC 1.7.99.-). Catalysed by assimilatory nitrate reductase catalytic subunit: SS05631_b60550; nitrate reductase (cytochrome): SS05631_a44260; nitrate reductase (cytochrome), electron transfer subunit: SS05631_a44270.
2) Nitrite <=> Ammonia. Ammonia + 3 NAD+ + 2 H2O <=> Nitrite + 3 NADH + 3 H+ (R00787, EC 1.7.1.4). Catalysed by nitrite reductase [NAD(P)H] small subunit: SS05631_b60540; nitrite reductase [NAD(P)H] large subunit: SS05631_b60530. Alternatively: Ammonia + 3 NADP+ + 2 H2O <=> Nitrite + 3 NADPH + 3 H+ (R00789, EC 1.7.1.4). Catalysed by nitrite reductase [NAD(P)H] small subunit: SS05631_b60540; nitrite reductase [NAD(P)H] large subunit: SS05631_b60530.

## Reaction sequence 7
1) Acetyl-CoA <=> Acetyl phosphate. Acetyl-CoA + Orthophosphate <=> CoA + Acetyl phosphate (R00230, EC 2.3.1.8). Catalysed by phosphate acetyltransferase: SS05631_c20880.
2) Acetyl phosphate <=> Acetate. ATP + Acetate <=> ADP + Acetyl phosphate (R00315, EC 2.7.2.1). Catalysed by acetate kinase: SS05631_c17050, SS05631_c20890.

## Reaction sequence 8
1) (S)-Malate <=> Pyruvate + CO2. (S)-Malate + NADP+ <=> Pyruvate + CO2 + NADPH + H+ (R00216, EC 1.1.1.40). Catalysed by malate dehydrogenase (oxaloacetate-decarboxylating)(NADP+): SS05631_c00330, SS05631_c18470.
2) Pyruvate <=> Phosphoenolpyruvate. ATP + Pyruvate + Orthophosphate <=> AMP + Phosphoenolpyruvate + Diphosphate (R00206, EC 2.7.9.1). Catalysed by pyruvate, orthophosphate dikinase: SS05631_c06590.

## Reaction sequence 9 (genes listed for only part of it)
1) CO2 + D-Ribulose 1,5-bisphosphate <=> 3-Phospho-D-glycerate. Reaction R00024. No gene is listed for this step.
2) 3-Phospho-D-glycerate <=> 3-Phospho-D-glyceroyl phosphate. ATP + 3-Phospho-D-glycerate <=> ADP + 3-Phospho-D-glyceroyl phosphate (R01512, EC 2.7.2.3). Catalysed by phosphoglycerate kinase: SS05631_c32170.
3) 3-Phospho-D-glyceroyl phosphate <=> D-Glyceraldehyde 3-phosphate. D-Glyceraldehyde 3-phosphate + Orthophosphate + NAD+ <=> 3-Phospho-D-glyceroyl phosphate + NADH + H+ (R01061, EC 1.2.1.12). Catalysed by glyceraldehyde 3-phosphate dehydrogenase (phosphorylating): SS05631_c32150.
4) D-Glyceraldehyde 3-phosphate <=> Glycerone phosphate (R01015, EC 5.3.1.1). Catalysed by triosephosphate isomerase (TIM): SS05631_c12180.
5) D-Glyceraldehyde 3-phosphate + Glycerone phosphate <=> D-Fructose 1,6-bisphosphate. D-Fructose 1,6-bisphosphate <=> Glycerone phosphate + D-Glyceraldehyde 3-phosphate (R01068, EC 4.1.2.13). Catalysed by fructose-bisphosphate aldolase, class I: SS05631_c32180; fructose-bisphosphate aldolase, class II: SS05631_b58230.
6) D-Fructose 1,6-bisphosphate <=> D-Fructose 6-phosphate. Reaction R00762. No gene is listed for this step.
7) D-Fructose 6-phosphate + D-Glyceraldehyde 3-phosphate <=> D-Erythrose 4-phosphate + D-Xylulose 5-phosphate. Reaction R01067 (SS05631_a42480, SS05631_a42490, SS05631_a48140, SS05631_a48150, SS05631_b52020, SS05631_b52030, SS05631_c32140), as in step 8 of reaction sequence 1.
8) D-Erythrose 4-phosphate + Glycerone phosphate <=> Sedoheptulose 1,7-bisphosphate. Sedoheptulose 1,7-bisphosphate <=> Glycerone phosphate + D-Erythrose 4-phosphate (R01829, EC 4.1.2.13). Catalysed by fructose-bisphosphate aldolase, class I: SS05631_c32180; fructose-bisphosphate aldolase, class II: SS05631_b58230.
9) From the product of step 7: D-Erythrose 4-phosphate + D-Fructose 6-phosphate <=> Sedoheptulose 7-phosphate + D-Glyceraldehyde 3-phosphate. Reaction R08575 (SS05631_c30250, SS05631_c34850), as in step 7 of reaction sequence 1.
10) From the product of step 8: Sedoheptulose 1,7-bisphosphate <=> Sedoheptulose 7-phosphate. Reaction R01845. No gene is listed for this step.
11) Sedoheptulose 7-phosphate + D-Glyceraldehyde 3-phosphate <=> D-Ribose 5-phosphate + D-Xylulose 5-phosphate. Reaction R01641 (SS05631_a42480, SS05631_a42490, SS05631_a48140, SS05631_a48150, SS05631_b52020, SS05631_b52030, SS05631_c32140), as in step 6 of reaction sequence 1.
12) D-Ribose 5-phosphate <=> D-Ribulose 5-phosphate. Reaction R01056 (SS05631_c18600), as in step 5 of reaction sequence 1.
13) From the product of step 11: D-Xylulose 5-phosphate <=> D-Ribulose 5-phosphate. Reaction R01529 (SS05631_c15940), as in step 4 of reaction sequence 1.
14) D-Ribulose 5-phosphate <=> D-Ribulose 1,5-bisphosphate. Reaction R01523. No gene is listed for this step.

## Reaction sequence 10 (genes listed for only part of it)
1) Acetyl-CoA <=> Pyruvate. Reaction R01196 or R10866. No gene is listed for this step.
2) Pyruvate <=> Phosphoenolpyruvate. Reaction R00206 (SS05631_c06590), as in step 2 of reaction sequence 8.
3) Phosphoenolpyruvate <=> Oxaloacetate. Reaction R00345. No gene is listed for this step.
* Alternative to steps 2-3: Pyruvate <=> Oxaloacetate. ATP + Pyruvate + HCO3- <=> ADP + Orthophosphate + Oxaloacetate (R00344, EC 6.4.1.1). Catalysed by pyruvate carboxylase: SS05631_c36980.
4) Oxaloacetate <=> (S)-Malate. (S)-Malate + NAD+ <=> Oxaloacetate + NADH + H+ (R00342, EC 1.1.1.37). Catalysed by malate dehydrogenase: SS05631_c35000.
5) (S)-Malate <=> Fumarate. (S)-Malate <=> Fumarate + H2O (R01082, EC 4.2.1.2). Catalysed by fumarate hydratase, class II: SS05631_c18640.
6) Fumarate <=> Succinate. Quinone + Succinate <=> Hydroquinone + Fumarate (R02164, EC 1.3.5.1). Catalysed by succinate dehydrogenase flavoprotein subunit: SS05631_c35070; succinate dehydrogenase iron-sulfur subunit: SS05631_c35060; succinate dehydrogenase cytochrome b subunit: SS05631_c35090; succinate dehydrogenase membrane anchor subunit: SS05631_c35080.
7) Succinate <=> Succinyl-CoA. ATP + Succinate + CoA <=> ADP + Orthophosphate + Succinyl-CoA (R00405, EC 6.2.1.5). Catalysed by succinyl-CoA synthetase alpha subunit: SS05631_c34970; succinyl-CoA synthetase beta subunit: SS05631_c34980.
8) Succinyl-CoA <=> 2-Oxoglutarate. Reaction R01197. No gene is listed for this step.
9) 2-Oxoglutarate <=> Isocitrate. Isocitrate + NADP+ <=> 2-Oxoglutarate + CO2 + NADPH + H+ (R00267, EC 1.1.1.42). Catalysed by isocitrate dehydrogenase: SS05631_c18020.
10) Isocitrate <=> cis-Aconitate. Isocitrate <=> cis-Aconitate + H2O (R01900, EC 4.2.1.3). Catalysed by aconitate hydratase: SS05631_c36460.
11) cis-Aconitate <=> Citrate. Citrate <=> cis-Aconitate + H2O (R01325, EC 4.2.1.3). Catalysed by aconitate hydratase: SS05631_c36460.
12) Citrate <=> (3S)-Citryl-CoA. Reaction R01322. No gene is listed for this step.
13) (3S)-Citryl-CoA <=> Oxaloacetate + Acetyl-CoA. Reaction R00354. No gene is listed for this step.

## Reaction sequence 11
1) Phenylacetic acid <=> Phenylacetyl-CoA. ATP + Phenylacetic acid + CoA <=> AMP + Diphosphate + Phenylacetyl-CoA (R02539, EC 6.2.1.30). Catalysed by phenylacetate-CoA ligase: SS05631_b53720, SS05631_c26910.
2) Phenylacetyl-CoA <=> 2-(1,2-Epoxy-1,2-dihydrophenyl)acetyl-CoA. Phenylacetyl-CoA + Oxygen + NADPH + H+ <=> 2-(1,2-Epoxy-1,2-dihydrophenyl)acetyl-CoA + H2O + NADP+ (R09838, EC 1.14.13.149). Catalysed by ring-1,2-phenylacetyl-CoA epoxidase subunit PaaA: SS05631_c26940, SS05631_c26990; ring-1,2-phenylacetyl-CoA epoxidase subunit PaaB: SS05631_c26980; ring-1,2-phenylacetyl-CoA epoxidase subunit PaaC: SS05631_c26970; ring-1,2-phenylacetyl-CoA epoxidase subunit PaaD: SS05631_c26960; ring-1,2-phenylacetyl-CoA epoxidase subunit PaaE: SS05631_c26950.
3) 2-(1,2-Epoxy-1,2-dihydrophenyl)acetyl-CoA <=> 2-Oxepin-2(3H)-ylideneacetyl-CoA (R09837, EC 5.3.3.18). Catalysed by 2-(1,2-epoxy-1,2-dihydrophenyl)acetyl-CoA isomerase: SS05631_c26890.
4) 2-Oxepin-2(3H)-ylideneacetyl-CoA <=> 3-Oxo-5,6-dehydrosuberyl-CoA semialdehyde. 2-Oxepin-2(3H)-ylideneacetyl-CoA + H2O <=> 3-Oxo-5,6-dehydrosuberyl-CoA semialdehyde (R09836, EC 3.3.2.12). Catalysed by oxepin-CoA hydrolase / 3-oxo-5,6-dehydrosuberyl-CoA semialdehyde dehydrogenase: SS05631_c26930.
5) 3-Oxo-5,6-dehydrosuberyl-CoA semialdehyde <=> 3-Oxo-5,6-dehydrosuberyl-CoA. 3-Oxo-5,6-dehydrosuberyl-CoA semialdehyde + NADP+ + H2O <=> 3-Oxo-5,6-dehydrosuberyl-CoA + NADPH + H+ (R09820, EC 1.2.1.91). Catalysed by oxepin-CoA hydrolase / 3-oxo-5,6-dehydrosuberyl-CoA semialdehyde dehydrogenase: SS05631_c26930.
6) 3-Oxo-5,6-dehydrosuberyl-CoA <=> 5-Carboxy-2-pentenoyl-CoA. 3-Oxo-5,6-dehydrosuberyl-CoA + CoA <=> 5-Carboxy-2-pentenoyl-CoA + Acetyl-CoA (R09839, EC 2.3.1.223). Catalysed by 2-(1,2-epoxy-1,2-dihydrophenyl)acetyl-CoA isomerase: SS05631_c26890.
7) 5-Carboxy-2-pentenoyl-CoA <=> (3S)-3-Hydroxyadipyl-CoA. 5-Carboxy-2-pentenoyl-CoA + H2O <=> (3S)-3-Hydroxyadipyl-CoA (R06942, EC 4.2.1.17). Catalysed by enoyl-CoA hydratase: SS05631_c41570; 3-hydroxyacyl-CoA dehydrogenase / enoyl-CoA hydratase / 3-hydroxybutyryl-CoA epimerase: SS05631_c01580.
8) (3S)-3-Hydroxyadipyl-CoA <=> 3-Oxoadipyl-CoA. (3S)-3-Hydroxyadipyl-CoA + NAD+ <=> 3-Oxoadipyl-CoA + NADH + H+ (R06941, EC 1.1.1.157, 1.1.1.35). Catalysed by 3-hydroxybutyryl-CoA dehydrogenase: SS05631_c30560; 3-hydroxyacyl-CoA dehydrogenase / enoyl-CoA hydratase / 3-hydroxybutyryl-CoA epimerase: SS05631_c01580.
9) 3-Oxoadipyl-CoA <=> Succinyl-CoA. Succinyl-CoA + Acetyl-CoA <=> CoA + 3-Oxoadipyl-CoA (R00829, EC 2.3.1.174). Catalysed by 3-oxoadipyl-CoA thiolase: SS05631_b53280.

## Reaction sequence 12 (genes listed for only part of it)
1) Glycine <=> L-Serine. 5,10-Methylenetetrahydrofolate + Glycine + H2O <=> Tetrahydrofolate + L-Serine (R00945, EC 2.1.2.1). Catalysed by glycine hydroxymethyltransferase: SS05631_c09480.
2) L-Serine <=> Hydroxypyruvate. L-Serine + Glyoxylate <=> Hydroxypyruvate + Glycine (R00588, EC 2.6.1.45). Catalysed by alanine-glyoxylate transaminase / serine-glyoxylate transaminase / serine-pyruvate transaminase: SS05631_b61300.
3) Hydroxypyruvate <=> D-Glycerate. D-Glycerate + NAD+ <=> Hydroxypyruvate + NADH + H+ (R01388, EC 1.1.1.26, 1.1.1.81). Catalysed by glyoxylate reductase: SS05631_c39280; glyoxylate/hydroxypyruvate reductase: SS05631_b61380, SS05631_c28330, SS05631_c39090.
4) D-Glycerate <=> 2-Phospho-D-glycerate. D-Glycerate + ATP <=> 2-Phospho-D-glycerate + ADP (R08572, EC 2.7.1.165). Catalysed by glycerate 2-kinase: SS05631_b54300, SS05631_c37300.
5) 2-Phospho-D-glycerate <=> Phosphoenolpyruvate. 2-Phospho-D-glycerate <=> Phosphoenolpyruvate + H2O (R00658, EC 4.2.1.11). Catalysed by enolase 1/2/3: SS05631_c12240.
6) Phosphoenolpyruvate <=> Oxaloacetate. Reaction R00345. No gene is listed for this step.
7) Oxaloacetate <=> (S)-Malate. Reaction R00342 (SS05631_c35000), as in step 4 of reaction sequence 10.
8) (S)-Malate <=> L-Malyl-CoA. ATP + (S)-Malate + CoA <=> ADP + Orthophosphate + L-Malyl-CoA (R01256, EC 6.2.1.9). Catalysed by malate-CoA ligase subunit alpha: SS05631_b61270; malate-CoA ligase subunit beta: SS05631_b61280.
9) L-Malyl-CoA <=> Glyoxylate. L-Malyl-CoA <=> Acetyl-CoA + Glyoxylate (R00473, EC 4.1.3.24). Catalysed by malyl-CoA/(S)-citramalyl-CoA lyase: SS05631_b61290.
10) Glyoxylate <=> Glycine. Reaction R00588 (SS05631_b61300), as in step 2 of reaction sequence 12.

## Reaction sequence 13 (genes listed for only part of it)
1) Acetyl-CoA <=> Acetoacetyl-CoA. 2 Acetyl-CoA <=> CoA + Acetoacetyl-CoA (R00238, EC 2.3.1.9). Catalysed by acetyl-CoA C-acetyltransferase: SS05631_a46630, SS05631_c01590, SS05631_c05960, SS05631_c27950, SS05631_c36820.
2) Acetoacetyl-CoA <=> (R)-3-Hydroxybutanoyl-CoA. (R)-3-Hydroxybutanoyl-CoA + NADP+ <=> Acetoacetyl-CoA + NADPH + H+ (R01977, EC 1.1.1.36). Catalysed by acetoacetyl-CoA reductase: SS05631_c36810.
3) (R)-3-Hydroxybutanoyl-CoA <=> Crotonoyl-CoA. Reaction R03027. No gene is listed for this step.
4) Crotonoyl-CoA <=> (2S)-Ethylmalonyl-CoA. Reaction R09291. No gene is listed for this step.
5) (2S)-Ethylmalonyl-CoA <=> (2R)-Ethylmalonyl-CoA (R09979, EC 5.1.99.1). Catalysed by methylmalonyl-CoA/ethylmalonyl-CoA epimerase: SS05631_c10340.
6) (2R)-Ethylmalonyl-CoA <=> (2S)-Methylsuccinyl-CoA. Reaction R09292. No gene is listed for this step.
7) (2S)-Methylsuccinyl-CoA <=> 2-Methylfumaryl-CoA. Reaction R09293. No gene is listed for this step.
8) 2-Methylfumaryl-CoA <=> L-erythro-3-Methylmalyl-CoA. Reaction R05076. No gene is listed for this step.
9) L-erythro-3-Methylmalyl-CoA <=> Propanoyl-CoA + Glyoxylate. Propanoyl-CoA + Glyoxylate <=> L-erythro-3-Methylmalyl-CoA (R00934, EC 4.1.3.24). Catalysed by malyl-CoA/(S)-citramalyl-CoA lyase: SS05631_b61290.
10) Glyoxylate <=> L-Malyl-CoA. Reaction R00473 (SS05631_b61290), as in step 9 of reaction sequence 12.
11) L-Malyl-CoA <=> (S)-Malate. Reaction R10612. No gene is listed for this step.
12) From the product of step 9: Propanoyl-CoA <=> (S)-Methylmalonyl-CoA. ATP + Propanoyl-CoA + HCO3- <=> ADP + Orthophosphate + (S)-Methylmalonyl-CoA (R01859, EC 6.4.1.3). Catalysed by propionyl-CoA carboxylase alpha subunit: SS05631_b53750; propionyl-CoA carboxylase beta subunit: SS05631_b53770.
13) (S)-Methylmalonyl-CoA <=> (R)-Methylmalonyl-CoA. (R)-Methylmalonyl-CoA <=> (S)-Methylmalonyl-CoA (R02765, EC 5.1.99.1). Catalysed by methylmalonyl-CoA/ethylmalonyl-CoA epimerase: SS05631_c10340.
14) (R)-Methylmalonyl-CoA <=> Succinyl-CoA (R00833, EC 5.4.99.2). Catalysed by methylmalonyl-CoA mutase: SS05631_b53740.

## Reaction sequence 14 (genes listed for only part of it)
1) L-Aspartate <=> 4-Phospho-L-aspartate. ATP + L-Aspartate <=> ADP + 4-Phospho-L-aspartate (R00480, EC 2.7.2.4). Catalysed by aspartate kinase: SS05631_c29910.
2) 4-Phospho-L-aspartate <=> L-Aspartate 4-semialdehyde. L-Aspartate 4-semialdehyde + Orthophosphate + NADP+ <=> 4-Phospho-L-aspartate + NADPH + H+ (R02291, EC 1.2.1.11). Catalysed by aspartate-semialdehyde dehydrogenase: SS05631_c37390.
3) L-Aspartate 4-semialdehyde <=> L-2,4-Diaminobutanoate. Reaction R06977 (SS05631_a47340, SS05631_a47500, SS05631_a47610, SS05631_a47110, SS05631_b53160, SS05631_c28700), as in step 3 of reaction sequence 5.
4) L-2,4-Diaminobutanoate <=> N(gamma)-Acetyldiaminobutyrate. Reaction R06978. No gene is listed for this step.
5) N(gamma)-Acetyldiaminobutyrate <=> Ectoine. N(gamma)-Acetyldiaminobutyrate <=> H2O + Ectoine (R06979, EC 4.2.1.108). Catalysed by L-ectoine synthase: SS05631_c37530.

## Reaction sequence 15
1) Sulfate <=> Adenylyl sulfate. ATP + Sulfate <=> Diphosphate + Adenylyl sulfate (R00529, EC 2.7.7.4). Catalysed by bifunctional enzyme CysN/CysC: SS05631_b60020; sulfate adenylyltransferase subunit 1: SS05631_c06690; sulfate adenylyltransferase subunit 2: SS05631_b60030, SS05631_c06700.
2) Adenylyl sulfate <=> 3'-Phosphoadenylyl sulfate. ATP + Adenylyl sulfate <=> ADP + 3'-Phosphoadenylyl sulfate (R00509, EC 2.7.1.25). Catalysed by bifunctional enzyme CysN/CysC: SS05631_b60020.
3) 3'-Phosphoadenylyl sulfate <=> Sulfite. Thioredoxin + 3'-Phosphoadenylyl sulfate <=> Thioredoxin disulfide + Sulfite + Adenosine 3',5'-bisphosphate (R02021, EC 1.8.4.8). Catalysed by phosphoadenosine phosphosulfate reductase: SS05631_c06710.
4) Sulfite <=> Hydrogen sulfide. Hydrogen sulfide + 3 NADP+ + 3 H2O <=> Sulfite + 3 NADPH + 3 H+ (R00858, EC 1.8.1.2). Catalysed by sulfite reductase (NADPH) hemoprotein beta-component: SS05631_c12520.

## Reaction sequence 16 (genes listed for only part of it)
1) Nitrate <=> Nitrite. Reaction R00798 (SS05631_b60550, SS05631_a44260, SS05631_a44270), as in step 1 of reaction sequence 6.
* Alternative to step 1: Nitrate => Nitrite. 2 Ferrocytochrome + Nitrate <=> 2 Ferricytochrome + Nitrite + H2O (R03071, EC 1.9.6.1). Catalysed by nitrate reductase (cytochrome): SS05631_a44260.
2) Nitrite <=> Nitric oxide. Nitric oxide + H2O + Ferricytochrome c <=> Nitrite + Ferrocytochrome c + H+ (R00783, EC 1.7.2.1). Catalysed by nitrite reductase (NO-forming): SS05631_a44190. Alternatively: Nitric oxide + H2O + Oxidized azurin <=> Nitrite + Reduced azurin + H+ (R00785, EC 1.7.2.1). Catalysed by nitrite reductase (NO-forming): SS05631_a44190.
3) Nitric oxide <=> Nitrous oxide. 2 Nitric oxide + 2 Ferrocytochrome c + 2 H+ <=> Nitrous oxide + 2 Ferricytochrome c + H2O (R00294, EC 1.7.2.5). Catalysed by nitric oxide reductase subunit C: SS05631_a44040; nitric oxide reductase subunit B: SS05631_a44050.
4) Nitrous oxide <=> Nitrogen. Reaction R02804. No gene is listed for this step.

## Reaction sequence 17 (genes listed for only part of it)
1) D-Galacturonate <=> D-Tagaturonate (R01983, EC 5.3.1.12). Catalysed by glucuronate isomerase: SS05631_b57650.
2) D-Tagaturonate <=> D-Altronate. Reaction R02555. No gene is listed for this step.
3) D-Altronate <=> 2-Dehydro-3-deoxy-D-gluconate. Reaction R01540. No gene is listed for this step.
4) 2-Dehydro-3-deoxy-D-gluconate <=> 2-Dehydro-3-deoxy-6-phospho-D-gluconate. ATP + 2-Dehydro-3-deoxy-D-gluconate <=> ADP + 2-Dehydro-3-deoxy-6-phospho-D-gluconate (R01541, EC 2.7.1.45). Catalysed by 2-dehydro-3-deoxygluconokinase: SS05631_c24760.
5) 2-Dehydro-3-deoxy-6-phospho-D-gluconate <=> Pyruvate + D-Glyceraldehyde 3-phosphate. Reaction R05605 (SS05631_c27380), as in step 4 of reaction sequence 3.

## Further reactions
* Acetyl-CoA <=> Malonyl-CoA. ATP + Acetyl-CoA + HCO3- <=> ADP + Orthophosphate + Malonyl-CoA (R00742, EC 6.4.1.2). Catalysed by acetyl-CoA carboxylase, biotin carboxylase subunit: SS05631_c10800; acetyl-CoA carboxylase carboxyl transferase subunit alpha: SS05631_c30930; acetyl-CoA carboxylase carboxyl transferase subunit beta: SS05631_c38020; acetyl-CoA carboxylase biotin carboxyl carrier protein: SS05631_c10810.

Name of this pathway: Microbial metabolism in diverse environments - Sinorhizobium sp. CCBAU 05631
KEGG pathway sino01120
Class: Pathway map
